A KEGG organism pathway
Organism: Streptococcus mutans UA159-FR (Prokaryotes > Bacteria > Bacilli > Streptococcus)
Genes are placed on KEGG's reference pathway by orthology. The organism may not use every step.

## Reactions
Adenylyl-[sulfur-carrier protein] => Thiocarboxy-[sulfur-carrier protein]. [Enzyme]-S-sulfanylcysteine + Adenylyl-[sulfur-carrier protein] + Reduced acceptor <=> AMP + Thiocarboxy-[sulfur-carrier protein] + [Enzyme]-cysteine + Acceptor (R07461, EC 2.8.1.4). Catalysed by tRNA uracil 4-sulfurtransferase: thiI (SMUFR_0732).
Thiamin monophosphate => Thiamine. Thiamin monophosphate + H2O <=> Thiamine + Orthophosphate (R02135, EC 3.1.3.100). Catalysed by ribosome biogenesis GTPase / thiamine phosphate phosphatase: rsgA (SMUFR_0297).
Thiamine => Thiamin diphosphate. ATP + Thiamine <=> AMP + Thiamin diphosphate (R00619, EC 2.7.6.2). Catalysed by thiamine pyrophosphokinase: SMUFR_0299.
Thiamin diphosphate => Thiamin monophosphate. Thiamin diphosphate + H2O <=> Thiamin monophosphate + Orthophosphate (R00615, EC 3.6.1.-). Catalysed by ribosome biogenesis GTPase / thiamine phosphate phosphatase: rsgA.
Thiamin diphosphate => Thiamin triphosphate. Thiamin diphosphate + ADP <=> Thiamin triphosphate + AMP (R11319, EC 2.7.4.3). Catalysed by adenylate kinase: adk (SMUFR_1742).
[Enzyme]-cysteine + L-Cysteine => [Enzyme]-S-sulfanylcysteine. [Enzyme]-cysteine + L-Cysteine <=> [Enzyme]-S-sulfanylcysteine + L-Alanine (R07460, EC 2.8.1.7). Catalysed by cysteine desulfurase: iscS (SMUFR_0731), iscS (SMUFR_0915).

This pathway is Thiamine metabolism - Streptococcus mutans UA159-FR.
KEGG pathway smua00730
Class: Metabolism > Metabolism of cofactors and vitamins
